Glycerophospholipid metabolism - Lacinutrix sp. WUR7
KEGG pathway lacw00564
Organism: Lacinutrix sp. WUR7 (Prokaryotes > Bacteria > Bacteroidota > Lacinutrix)
Derived from the reference map by orthology, which does not show that the pathway is active here.
Only part of this genome's gene assignments is listed here.
Class: Metabolism > Lipid metabolism

Reactions:
- 1,2-Diacyl-sn-glycerol => Phosphatidate. ATP + 1,2-Diacyl-sn-glycerol <=> ADP + Phosphatidate (R02240, EC 2.7.1.107). Catalysed by diacylglycerol kinase (ATP): FG167_16390.
- sn-Glycero-3-phosphocholine => sn-Glycerol 3-phosphate + Choline. sn-Glycero-3-phosphocholine + H2O <=> Choline + sn-Glycerol 3-phosphate (R01030, EC 3.1.4.46). Catalysed by glycerophosphoryl diester phosphodiesterase: FG167_10105.
- sn-Glycero-3-phosphoethanolamine => Ethanolamine + sn-Glycerol 3-phosphate. sn-Glycero-3-phosphoethanolamine + H2O <=> Ethanolamine + sn-Glycerol 3-phosphate (R01470, EC 3.1.4.46). Catalysed by glycerophosphoryl diester phosphodiesterase: FG167_10105.
- Phosphatidylglycerol => Cardiolipin. 2 Phosphatidylglycerol <=> Cardiolipin + Glycerol (R07390, EC 2.7.8.-). Catalysed by cardiolipin synthase A/B: cls (FG167_12100).
